SRR9220741.asm1 (Gibbons-Lab/2021_microbiome_course_data): Methionine Metabolism
Organism: an organism or community that the file does not name
27 reactions and 16 genes.
The model file names no subsystems; reactions are grouped by the subsystem or pathway that their identifiers have in BiGG, VMH, KEGG or MetaCyc, so a group may be only a fragment of its pathway.

1. Acireductone dioxygenase, EC 1.13.11.54
   1,2-Dihydroxy-5-(methylthio)pent-1-en-3-one + O2 => 4-Methylthio-2-oxobutanoate + Formate + H+  (cytosol)

2. Methionine transaminase, EC 2.6.1.5, 2.6.1.57
   4-Methylthio-2-oxobutanoate + L-Glutamate <=> 2-Oxoglutarate + H+ + L-Methionine  (cytosol)
   Genes: k141_23_32

3. Methionine adenosyltransferase, EC 2.5.1.6
   ATP + H2O + L-Methionine => S-Adenosyl-L-methionine + Phosphate + Diphosphate  (cytosol)
   Genes: k141_38_159

4. Cytosine 5 methyltransferase, EC 2.1.1.37
   S-Adenosyl-L-methionine + Cytosine <=> 5-Methylcytosine + S-Adenosyl-L-homocysteine + H+  (cytosol)
   Genes: k141_21_212

5. S-adenosylhomocysteine nucleosidase, EC 3.2.2.9
   S-Adenosyl-L-homocysteine + H2O => Adenine + S-Ribosyl-L-homocysteine  (cytosol)
   Genes: k141_25_332

6. S-ribosylhomocysteine cleavage enzyme, EC 4.4.1.21
   S-Ribosyl-L-homocysteine => 4,5-dihydroxy-2,3-pentanedione + L-Homocysteine  (cytosol)
   Genes: k141_38_224

7. Cystathionine beta synthase, EC 4.2.1.22
   L-Homocysteine + L-Serine => L-Cystathionine + H2O  (cytosol)
   Genes: k141_38_228

8. Cystathionine g lyase, EC 4.4.1.1
   L-Cystathionine + H2O => 2-Oxobutanoate + L-Cysteine + Ammonium  (cytosol)
   Genes: k141_16_49 or k141_38_11 or k141_38_227

9. Metb1 (rev), EC 2.5.1.48
   O Acetyl L homoserine + L-Cysteine <=> Acetate + L-Cystathionine + H+  (cytosol)
   Genes: k141_38_11 or k141_38_227

10. HCYSS2
   Acetate + H+ + L-Homocysteine + Sulfite + Oxidized thioredoxin => O Acetyl L homoserine + Reduced thioredoxin + Thiosulfate  (cytosol)
   Genes: k141_38_97

11. O acetylhomoserine  thiol  lyase, EC 2.5.1.49
   O Acetyl L homoserine + Methanethiol => Acetate + H+ + L-Methionine  (cytosol)
   Genes: k141_38_97 or (k141_16_49 and k141_38_228)

12. Methionine g lyase, EC 4.4.1.11
   H2O + L-Methionine => 2-Oxobutanoate + Methanethiol + Ammonium  (cytosol)
   Genes: k141_38_227 or k141_38_97

13. MS_1
   L-Homocysteine + 5 Methyltetrahydropteroyltri L glutamate C25H36N8O12 <=> Tetrahydropteroyltri L glutamate C24H34N8O12 + L-Methionine  (cytosol)
   Genes: k141_21_62

14. O acetylhomoserine  thiol  lyase, EC 2.5.1.49
   O Acetyl L homoserine + Hydrogen sulfide => Acetate + H+ + L-Homocysteine  (cytosol)
   Genes: k141_16_49 or k141_38_227 or k141_38_97

15. Homocysteine S-methyltransferase, EC 2.1.1.10
   S-Adenosyl-L-methionine + L-Homocysteine => S-Adenosyl-L-homocysteine + H+ + L-Methionine  (cytosol)
   Genes: k141_35_41

16. Homocysteine Methyltransferase, EC 2.1.1.10
   L-Homocysteine + S-Methyl-L-methionine => H+ + 2 L-Methionine  (cytosol)

17. Methionine synthase, EC 2.1.1.13
   5-Methyltetrahydrofolate + L-Homocysteine => H+ + L-Methionine + 5,6,7,8-Tetrahydrofolate  (cytosol)
   Genes: k141_21_267

18. 5 methyltetrahydropteroyltriglutamate homocysteine S methyltransferase, EC 2.1.1.14
   L-Homocysteine + 5 Methyltetrahydropteroyltri L glutamate C25H36N8O12 => Tetrahydropteroyltri L glutamate C24H34N8O12 + L-Methionine  (cytosol)
   Genes: k141_21_267

19. O succinylhomoserine lyase  H2S, EC 2.5.1.-, 2.5.1.48
   Hydrogen sulfide + O-Succinyl-L-homoserine <=> L-Homocysteine + Succinate + H+  (cytosol)
   Genes: k141_38_11 or k141_38_227

20. O-succinylhomoserine lyase (H2S), EC 2.5.1.-, 2.5.1.48
   Hydrogen sulfide + O-Succinyl-L-homoserine <=> H+ + L-Homocysteine + Succinate  (cytosol)
   Genes: k141_38_227 or k141_38_97

21. L-methionine-S-oxide reductase, EC 1.8.4.13, 1.8.4.14
   L-Methionine Sulfoxide + Reduced thioredoxin => H2O + L-Methionine + Oxidized thioredoxin  (cytosol)

22. L-methionine-R-sulfoxide reductase, EC 1.8.4.14
   L-methionine-R-sulfoxide + Reduced thioredoxin => H2O + L-Methionine + Oxidized thioredoxin  (cytosol)

23. Cystathionine b-lyase, EC 4.4.1.8
   L-Cystathionine + H2O => L-Homocysteine + Ammonium + Pyruvate  (cytosol)
   Genes: k141_38_11 or k141_38_227 or k141_38_64 or k141_7_53

24. O-succinylhomoserine lyase (L-cysteine), EC 2.5.1.48
   L-Cysteine + O-Succinyl-L-homoserine => L-Cystathionine + H+ + Succinate  (cytosol)
   Genes: k141_16_49 or k141_38_11 or k141_38_227 or k141_38_97

25. Homoserine O trans acetylase, EC 2.3.1.31
   Acetyl-CoA + L-Homoserine => O Acetyl L homoserine + CoA  (cytosol)
   Genes: k141_24_72 or k141_38_97

26. Homoserine O-succinyltransferase, EC 2.3.1.46
   L-Homoserine + Succinyl-CoA => CoA + O-Succinyl-L-homoserine  (cytosol)
   Genes: k141_24_72

27. O succinylhomoserine lyase  elimination   reversible, EC 2.5.1.48, 4.2.99.9
   H2O + O-Succinyl-L-homoserine => 2-Oxobutanoate + H+ + Ammonium + Succinate  (cytosol)
   Genes: k141_38_11 or k141_38_227

Genes: k141_25_332, k141_38_97, k141_16_49, k141_38_228, k141_38_227, k141_23_32, k141_38_11, k141_38_64, k141_7_53, k141_21_212, k141_35_41, k141_24_72, k141_38_159, k141_21_267, k141_21_62, k141_38_224